Lysine Biosynthesis DAP Pathway in an organism or community that the file does not name
Subsystem of 2015_09_11_model (marichards/methanococcus), a genome-scale metabolic model of an organism or community that the file does not name. It holds 7 reactions and 6 genes.

reaction | equation | compartment | EC | gene rule | PMID
L-Aspartate-4-semialdehyde hydro-lyase (adding pyruvate and | L-Aspartate4-semialdehyde + Pyruvate -> H + 2 H2O + Dihydrodipicolinate | cytosol | 4.2.1.52 | mmp0576 | -
2,3,4,5-Tetrahydrodipicolinate:NADP+ oxidoreductase | H + NADPH + Dihydrodipicolinate -> NADP + tetrahydrodipicolinate | cytosol | 1.3.1.26 | mmp0923 | -
Acetyl-CoA:L-2,3,4,5-tetrahydrodipicolinate N2-acetyltransferase | Acetyl-CoA + H2O + tetrahydrodipicolinate -> CoA + L-2-Acetamido-6-oxopimelate | cytosol | 2.3.1.89 | mmp0350 | -
Acetyl-L,L-diaminopimelate aminotransferase | L-Glutamate + L-2-Acetamido-6-oxopimelate -> 2-Oxoglutarate + N-acetyl-LL-2_6-diaminopimelate | cytosol | 2.6.1.- | mmp1072 | -
N6-Acetyl-LL-2,6-diaminoheptanedioate amidohydrolase | H2O + N-acetyl-LL-2_6-diaminopimelate -> Acetate + LL-2_6-Diaminopimelate | cytosol | 3.5.1.47 | - | -
LL-2,6-Diaminoheptanedioate 2-epimerase | LL-2_6-Diaminopimelate <-> meso-2_6-Diaminopimelate | cytosol | 5.1.1.7 | mmp0917 | -
meso-2,6-Diaminoheptanedioate carboxy-lyase | H + meso-2_6-Diaminopimelate -> CO2 + L-Lysine | cytosol | 4.1.1.20 | mmp1200 | -

Genes: mmp0917, mmp1200, mmp0576, mmp0350, mmp1072, mmp0923